One subsystem of AGORA2 Escherichia coli KTE77, a genome-scale metabolic model of Escherichia coli KTE77, version 2.01: 25 reactions and 32 genes.

1. 1,4-beta-D-Glucan glucohydrolase, EC 3.2.1.21
   cellobiose + H2O -> 2 D-glucose  (cytosol)
   Genes: WP_000871504.1

2. beta-glucosidase (methyl-alpha-D-glucoside), EC 3.2.1.21
   H2O + alpha-Methyl-D-glucoside <-> D-glucose + methanol  (cytosol)
   Genes: WP_000871504.1

3. beta-glucosidase, EC 3.2.1.21
   H2O + beta-Methylglucoside <-> D-glucose + methanol  (cytosol)
   Genes: WP_000871504.1

4. Sucrose:sucrose 1F-beta-D-fructosyltransferase
   2 Sucrose <-> 1F-beta-D-Fructosylsucrose + D-glucose  (cytosol)
   Genes: WP_001307697.1 or A1UQ_RS15225

5. beta-glucoside kinase, cellobiose kinase
   ATP + cellobiose -> 6-Phospho-beta-D-glucosyl-(1,4)-D-glucose + ADP + H+  (cytosol)
   Genes: A1UQ_RS14385 or WP_001116592.1

6. glycogen synthase (ADPGlc), EC 2.4.1.21
   ADP alpha-D-glucoside(2-) -> ADP + Glycogen + H+  (cytosol)
   Genes: A1UQ_RS02810

7. glycogen phosphorylase
   Glycogen + phosphate -> D-Glucose 1-phosphate  (cytosol)
   Genes: (WP_000081909.1 or A1UQ_RS02860) or (A1UQ_RS02815 or WP_000993449.1)

8. 3 phospho D glyceroyl phosphate alpha D glucose 1 phosphate 6 phosphotransferase
   3-Phospho-D-glyceroyl phosphate + D-Glucose 1-phosphate -> 3-Phospho-D-glycerate + Alpha-D-Glucose 1,6-bisphosphate  (cytosol)
   Genes: A1UQ_RS00450

9. D Glucose 1 phosphate D glucose 1 phosphate 6 phosphotransferase irreversible
   2 D-Glucose 1-phosphate + H+ -> Alpha-D-Glucose 1,6-bisphosphate + D-glucose  (cytosol)
   Genes: WP_000037562.1

10. Maltodextrin phosphorylase (maltopentaose), EC 2.4.1.1
   maltopentaose + phosphate <-> D-Glucose 1-phosphate + Maltotetraose  (cytosol)
   Genes: WP_000081909.1 or A1UQ_RS02860

11. Maltodextrin phosphorylase (maltohexaose), EC 2.4.1.1
   Maltohexaose + phosphate <-> D-Glucose 1-phosphate + maltopentaose  (cytosol)
   Genes: A1UQ_RS02860 or WP_000081909.1

12. Maltodextrin phosphorylase (maltoheptaose), EC 2.4.1.1
   maltoheptaose + phosphate <-> D-Glucose 1-phosphate + Maltohexaose  (cytosol)
   Genes: WP_000081909.1 or A1UQ_RS02860

13. Amylomaltase (maltohexaose), EC 2.4.1.25
   Maltose + Maltohexaose -> D-glucose + maltoheptaose  (cytosol)
   Genes: A1UQ_RS02865

14. Amylomaltase (maltopentaose), EC 2.4.1.25
   Maltose + maltopentaose -> D-glucose + Maltohexaose  (cytosol)
   Genes: A1UQ_RS02865

15. Amylomaltase (maltotetraose), EC 2.4.1.25
   Maltose + Maltotetraose -> D-glucose + maltopentaose  (cytosol)
   Genes: A1UQ_RS02865

16. maltose-6-phosphate hydrolase, EC 3.2.1.122
   H2O + Maltose 6-phosphate -> D-Glucose 6-phosphate + D-glucose  (cytosol)

17. alpha,alpha-trehalose-phosphate synthase (UDP-forming), EC 2.4.1.15
   D-Glucose 6-phosphate + UDPglucose -> H+ + alpha,alpha-Trehalose 6-phosphate + UDP  (cytosol)
   Genes: A1UQ_RS10620

18. trehalose-6-phosphate hydrolase, EC 3.2.1.93
   H2O + alpha,alpha-Trehalose 6-phosphate -> D-Glucose 6-phosphate + D-glucose  (cytosol)
   Genes: A1UQ_RS20710

19. trehalose-phosphatase, EC 3.1.3.12
   H2O + alpha,alpha-Trehalose 6-phosphate -> phosphate + Trehalose  (cytosol)
   Genes: WP_001295645.1 or A1UQ_RS10615

20. maltose trehalose isomerase, EC 5.4.99.16
   Trehalose <-> Maltose  (cytosol)
   Genes: WP_000073223.1 or A1UQ_RS05320

21. Amylomaltase (maltotriose), EC 2.4.1.25
   Maltose + maltotriose -> D-glucose + Maltotetraose  (cytosol)
   Genes: A1UQ_RS02865

22. Alpha-Glucosidase, EC 3.2.1.20
   H2O + Maltose -> 2 D-glucose  (cytosol)
   Genes: (WP_000380843.1 or WP_000695487.1) or A1UQ_RS17925 or A1UQ_RS16510

23. maltose O-acetyltransferase, EC 2.3.1.79
   Acetyl-CoA + Maltose <-> Acetyl-maltose + CoA  (cytosol)
   Genes: A1UQ_RS17650 or WP_000102564.1

24. Alpha, Alpha-Trehalase, EC 3.2.1.28
   H2O + Trehalose -> 2 D-glucose  (cytosol)
   Genes: (WP_001564918.1 or A1UQ_RS14055 or WP_000841714.1) or A1UQ_RS02380 or (A1UQ_RS11990 or WP_000945878.1)

25. UDPglucose Pyrophosphohydrolase, EC 3.6.1.45, 3.6.1.8, 3.6.1.9
   H2O + UDPglucose -> D-Glucose 1-phosphate + 2 H+ + UMP  (cytosol)
   Genes: A1UQ_RS17545

Genes: A1UQ_RS02865, WP_000871504.1, A1UQ_RS14385, WP_001116592.1, A1UQ_RS00450, WP_000037562.1, WP_000081909.1, A1UQ_RS02860, A1UQ_RS02815, WP_000993449.1, A1UQ_RS02810, WP_000380843.1, WP_000695487.1, A1UQ_RS17925, A1UQ_RS16510, A1UQ_RS17650, WP_000102564.1, WP_000073223.1, A1UQ_RS05320, WP_001307697.1, A1UQ_RS15225, A1UQ_RS20710, WP_001295645.1, A1UQ_RS10615, A1UQ_RS10620, WP_001564918.1, A1UQ_RS14055, WP_000841714.1, A1UQ_RS02380, A1UQ_RS11990, WP_000945878.1, A1UQ_RS17545

Subsystem: Starch and sucrose metabolism